Vitamin B6 metabolism in Streptococcus sp. HSISS1
Subsystem of 1316410.3 (emmamglass/PATHGENN), a genome-scale metabolic model of Streptococcus sp. HSISS1. It holds 12 reactions and 8 genes.
The model file names no subsystems; reactions are grouped by the subsystem or pathway that their identifiers have in BiGG, VMH, KEGG or MetaCyc, so a group may be only a fragment of its pathway.
The model names genes by KEGG entries, such as abae:CL176_07285. These are probably homologs, not this organism's own genes.

1. Pyridoxine:oxygen oxidoreductase (deaminating) (rxn01252_c), EC 1.1.3.12, 1.4.3.5
   Pyridoxol + O2 => Pyridoxal + H2O2  (cytosol)
   Genes: abae:CL176_07285

2. Rxnbwi-11.D (rxn38691_c), EC 2.7.1.35
   ATP + Pyridoxal <=> ADP + Pyridoxal phosphate + H+  (cytosol)
   Genes: ssah:HSISS4_01139 or stj:SALIVA_0136 or stf:Ssal_02050

3. PYRIDOXINE-4-DEHYDROGENASE-RXN (rxn38275_c), EC 1.1.1.65
   NADP + Pyridoxol <=> NADPH + H+ + Pyridoxal  (cytosol)
   Genes: riv:Riv7116_4829

4. Pyridoxamine:oxygen oxidoreductase (deaminating) (rxn01251_c), EC 1.4.3.5
   PM + H2O + O2 => NH3 + H2O2 + Pyridoxal  (cytosol)
   Genes: abae:CL176_07285

5. O-Phospho-4-hydroxy-L-threonine:2-oxoglutarate aminotransferase (rxn03445_c), EC 2.6.1.52
   4-(Phosphonooxy)-threonine + 2-Oxoglutarate <=> 2-Oxo-3-hydroxy-4-phosphobutanoate + L-Glutamate  (cytosol)
   Genes: stj:SALIVA_1577

6. 2.7.1.35 (Plastidal) (rxn38692_c), EC 2.7.1.-
   ATP + Pyridoxol <=> ADP + H+ + Pyridoxine phosphate  (cytosol)
   Genes: ssah:HSISS4_01139 or stj:SALIVA_0136 or stf:Ssal_02050

7. 1.4.3.5 (Plastidal) (rxn38693_c)
   O2 + Pyridoxine phosphate => Pyridoxal phosphate + H2O2  (cytosol)
   Genes: abae:CL176_07285

8. 2.7.1.35 (Plastidal) (rxn38694_c)
   ATP + PM <=> ADP + H+ + Pyridoxamine phosphate  (cytosol)
   Genes: ssah:HSISS4_01139 or stj:SALIVA_0136 or stf:Ssal_02050

9. 1.4.3.5 (Plastidal) (rxn31960_c)
   Pyridoxamine phosphate + H2O + O2 => NH3 + Pyridoxal phosphate + H2O2  (cytosol)
   Genes: abae:CL176_07285

10. NAD-dependent threonine 4-phosphate dehydrogenase (rxn03951_c), EC 1.1.1.262
   NAD + 4-(Phosphonooxy)-threonine <=> 2-Amino-3-oxo-4-phosphonooxybutyrate + NADH + H+  (cytosol)
   Genes: rhj:HZY79_12550

11. rxn05116 (rxn05116_c)
   H+ + 2-Amino-3-oxo-4-phosphonooxybutyrate => 3-Amino-2-oxopropyl phosphate + CO2  (cytosol)
   Genes: rhj:HZY79_12550

12. O-Phospho-4-hydroxy-L-threonine phospho-lyase (adding water) (rxn03446_c), EC 4.2.3.1
   H2O + 4-(Phosphonooxy)-threonine => 4-Hydroxy-L-threonine + Phosphate  (cytosol)
   Genes: ssah:HSISS4_01780

Genes: abae:CL176_07285, stj:SALIVA_1577, ssah:HSISS4_01139, stj:SALIVA_0136, stf:Ssal_02050, rhj:HZY79_12550, riv:Riv7116_4829, ssah:HSISS4_01780